NGO_556 (aimeepotter/Gc_GENRE_2022): Histidine metabolism
Organism: an organism or community that the file does not name
10 reactions and 13 genes.
The model file names no subsystems; reactions are grouped by the subsystem or pathway that their identifiers have in BiGG, VMH, KEGG or MetaCyc, so a group may be only a fragment of its pathway.

- ATP + alpha-D-Ribose-5-phosphate <=> AMP + H + 5-Phospho-alpha-D-ribose-1-diphosphate in the cytosol. Phosphoribosylpyrophosphate synthetase (EC 2.7.6.1), encoded by NGO0441.
- ATP + 5-Phospho-alpha-D-ribose-1-diphosphate => Diphosphate + 1-5-Phosphoribosyl-ATP in the cytosol. ATP phosphoribosyltransferase (EC 2.4.2.17), encoded by NGO1238 and (Blank or NGO0397).
- H2O + 1-5-Phosphoribosyl-ATP => H + Diphosphate + 1-5-Phosphoribosyl-AMP in the cytosol. Phosphoribosyl-ATP pyrophosphatase (EC 3.6.1.31), encoded by NGO0185.
- H2O + 1-5-Phosphoribosyl-AMP => 1-5-Phosphoribosyl-5-5-phosphoribosylamino-methylideneaminoimidazole-4-carboxamide in the cytosol. Phosphoribosyl-AMP cyclohydrolase (EC 3.5.4.19), encoded by NGO0210.
- 1-5-Phosphoribosyl-5-5-phosphoribosylamino-methylideneaminoimidazole-4-carboxamide <=> 5-5-phospho-1-deoxyribulos-1-ylamino-methylideneamino-1-5-phosphoribosyl-imidazole-4-carboxamide in the cytosol. 1-(5-phosphoribosyl)-5-[(5-phosphoribosylamino)methylideneamino)imidazole-4-carboxamide isomerase (EC 5.3.1.16), encoded by NGO0212.
- L-Glutamine + 5-5-phospho-1-deoxyribulos-1-ylamino-methylideneamino-1-5-phosphoribosyl-imidazole-4-carboxamide => 5-Amino-1-5-Phospho-D-ribosyl-imidazole-4-carboxamide + D-erythro-1-Imidazol-4-yl-glycerol-3-phosphate + L-Glutamate + H in the cytosol. Imidazole-glycerol-3-phosphate synthase (EC 2.4.2.-, 4.1.3.-, 4.3.2.), encoded by NGO0213 and NGO0211.
- D-erythro-1-Imidazol-4-yl-glycerol-3-phosphate => H2O + 3-Imidazol-4-yl-2-oxopropyl-phosphate in the cytosol. Imidazoleglycerol-phosphate dehydratase (EC 4.2.1.19), encoded by NGO1242.
- L-Glutamate + 3-Imidazol-4-yl-2-oxopropyl-phosphate => 2-Oxoglutarate + L-Histidinol-phosphate in the cytosol. Histidinol-phosphate transaminase (EC 2.6.1.9), encoded by NGO1241.
- H2O + L-Histidinol-phosphate => L-Histidinol + Phosphate in the cytosol. Histidinol-phosphatase (EC 3.1.3.15), encoded by Orphan.
- H2O + L-Histidinol + 2 Nicotinamide-adenine-dinucleotide => 3 H + L-Histidine + 2 Nicotinamide-adenine-dinucleotide--reduced in the cytosol. Histidinol dehydrogenase (EC 1.1.1.23), encoded by NGO1240.